AGORA2 Acinetobacter baumannii Naval 78: Pentose and glucuronate interconversions
Organism: Acinetobacter baumannii Naval 78
4 reactions and 6 genes.

1. 2,5-dioxopentanoate:NADP+ 5-oxidoreductase (25DOPOX), EC 1.2.1.3, 1.2.1.26
   2,5-Dioxopentanoate + H2O + NADP+ <-> 2-Oxoglutarate + 2 H+ + NADPH  (cytosol)
   Genes: ACINNAV78_RS05425 or ACINNAV78_RS05210 or ACINNAV78_RS22720

2. arabinose-5-phosphate isomerase (A5PISO), EC 5.3.1.13
   D-ribulose 5-phosphate(2-) <-> D-Arabinose 5-phosphate  (cytosol)
   Genes: ACINNAV78_RS17535

3. L-ribulose-5-phosphate 3-epimerase (RB5PE), EC 5.1.3.22, 5.-.-.-
   L-Ribulose 5-phosphate <-> L-Xylulose 5-phosphate  (cytosol)
   Genes: 903936.3.2449_38.peg

4. D-Xylonate hydro-lyase (XYLTH), EC 4.2.1.82
   D-Xylonate -> 2-Dehydro-3-deoxy-D-xylonate + H2O  (cytosol)
   Genes: ACINNAV78_RS23705

Genes: ACINNAV78_RS05425, ACINNAV78_RS05210, ACINNAV78_RS22720, ACINNAV78_RS17535, 903936.3.2449_38.peg, ACINNAV78_RS23705